One subsystem of visualisation_model (marco-corrao/metabolic_modelling), a genome-scale metabolic model of Escherichia coli str. K-12 substr. MG1655: 3 reactions and 9 genes.

1. HCO3 equilibration reaction, EC 4.2.1.1
   CO2 + H2O ⇌ H+ + Bicarbonate  (cytosol)
   Genes: can or cynT

2. Glutaredoxin reductase, EC 1.8.4.2
   Glutaredoxin (oxidized) + 2 Reduced glutathione → Glutaredoxin (reduced) + Oxidized glutathione  (cytosol)
   Genes: grxB or grxC or grxD or grxA

3. Flavodoxin reductase (NADPH)
   2 Flavodoxin semi oxidized + NADPH → 2 Flavodoxin reduced + H+ + NADP+  (cytosol)
   Genes: (fpr and fldB) or (fpr and fldA)

Subsystem: Unassigned